Rectum.out.p_ctg.gfa.seq.fa.len.circular.fa.122 (ParkinsonLab/ChickenGIT_modeling): biotin-carboxyl carrier protein assembly
Organism: an organism or community that the file does not name
3 reactions and 3 genes.

- Acetyl-CoA + carboxybiotin => Malonyl-CoA + BIOT in the cytosol. Acetyl-CoA carbon-dioxide ligase (EC 2.1.3.15), encoded by Rectum_out_p_ctg_gfa_seq_fa_len_circular_332981_333763 and Rectum_out_p_ctg_gfa_seq_fa_len_circular_333949_334731.
- ATP + H2CO3 + Holo-[carboxylase] => Phosphate + H+ + ADP + Carboxybiotin-carboxyl-carrier protein in the cytosol. biotin-carboxyl-carrier-protein:carbon-dioxide ligase (ADP-forming) (EC 6.3.4.14), encoded by Rectum_out_p_ctg_gfa_seq_fa_len_circular_331414_332754.
- Acetyl-CoA + Carboxybiotin-carboxyl-carrier protein => Malonyl-CoA + Holo-[carboxylase] in the cytosol. Acetyl-CoA:carbon-dioxide ligase (ADP-forming) (EC 2.1.3.15), encoded by Rectum_out_p_ctg_gfa_seq_fa_len_circular_332981_333763 and Rectum_out_p_ctg_gfa_seq_fa_len_circular_333949_334731.

Genes: Rectum_out_p_ctg_gfa_seq_fa_len_circular_332981_333763, Rectum_out_p_ctg_gfa_seq_fa_len_circular_333949_334731, Rectum_out_p_ctg_gfa_seq_fa_len_circular_331414_332754